One subsystem of AGORA2 Salmonella enterica subsp enterica serovar Agona str 41 E 09, a genome-scale metabolic model of Salmonella enterica subsp enterica serovar Agona str 41 E 09, version 2.01: 13 reactions and 13 genes.

- N6-(1,2-Dicarboxyethyl)-AMP <-> AMP + Fumarate in the cytosol. adenylsuccinate lyase (EC 4.3.2.2), encoded by (SA41_RS13070 or WP_000423763.1) or (WP_000423763.1 or SA41_RS13070).
- (S)-2-[5-Amino-1-(5-phospho-D-ribosyl)imidazole-4-carboxamido]succinate <-> 5-Amino-1-(5-Phospho-D-ribosyl)imidazole-4-carboxamide + Fumarate in the cytosol. adenylosuccinate lyase (EC 4.3.2.2), encoded by (WP_000423763.1 or SA41_RS13070) or (SA41_RS13070 or WP_000423763.1).
- 10-Formyltetrahydrofolate + 5-Amino-1-(5-Phospho-D-ribosyl)imidazole-4-carboxamide <-> 5-Formamido-1-(5-phospho-D-ribosyl)imidazole-4-carboxamide + 5,6,7,8-Tetrahydrofolate in the cytosol. Phosphoribosylaminoimidazolecarboxamide Formyltransferase (EC 2.1.2.3), encoded by 1265652.3.4052_12.peg.
- H2O + IMP <-> 5-Formamido-1-(5-phospho-D-ribosyl)imidazole-4-carboxamide in the cytosol. IMP Cyclohydrolase (EC 2.1.2.3, 3.5.4.10), encoded by 1265652.3.4052_12.peg.
- L-glutamine + H2O + 5-Phospho-alpha-D-ribose 1-diphosphate -> L-glutamate + Diphosphate + 5-Phospho-beta-D-ribosylamine in the cytosol. Glutamine Phosphoribosyldiphosphate Amidotransferase (EC 2.4.2.14), encoded by 1265652.3.1403.peg.
- ATP + Glycine + 5-Phospho-beta-D-ribosylamine -> ADP + N1-(5-Phospho-D-ribosyl)glycinamide + H+ + phosphate in the cytosol. phosphoribosylglycinamide synthetase (EC 6.3.4.13), encoded by 1265652.3.4051.peg.
- 10-Formyltetrahydrofolate + N1-(5-Phospho-D-ribosyl)glycinamide -> N2-Formyl-N1-(5-phospho-D-ribosyl)glycinamide + H+ + 5,6,7,8-Tetrahydrofolate in the cytosol. phosphoribosylglycinamide formyltransferase, irreversible (EC 2.1.2.2), encoded by 1265652.3.1693_3.peg.
- ATP + N2-Formyl-N1-(5-phospho-D-ribosyl)glycinamide + L-glutamine + H2O -> ADP + 2-(Formamido)-N1-(5-phospho-D-ribosyl)acetamidine + L-glutamate + H+ + phosphate in the cytosol. Phosphoribosylformylglycinamidine Synthase (EC 6.3.5.3), encoded by 1265652.3.3984_5_6.peg or 1265652.3.3984_5_6.peg.
- ATP + 2-(Formamido)-N1-(5-phospho-D-ribosyl)acetamidine -> ADP + 5-amino-1-(5-phospho-D-ribosyl)imidazole + 2 H+ + phosphate in the cytosol. phosphoribosylaminoimidazole synthase (EC 6.3.3.1), encoded by 1265652.3.1694_8.peg.
- 5-amino-1-(5-phospho-D-ribosyl)imidazole + ATP + Bicarbonate -> 5-amino-1-(5-phospho-D-ribosyl)imidazole-4-carboxylate + ADP + H+ + phosphate in the cytosol. Phosphoribosylaminoimidazole carboxylase (EC 4.1.1.21), encoded by 1265652.3.995_15.peg.
- 5-amino-1-(5-phospho-D-ribosyl)imidazole-4-carboxylate + L-aspartate + ATP -> (S)-2-[5-Amino-1-(5-phospho-D-ribosyl)imidazole-4-carboxamido]succinate + ADP + H+ + phosphate in the cytosol. phosphoribosylaminoimidazolesuccinocarboxamide synthase (EC 6.3.2.6), encoded by 1265652.3.1710_10.peg.
- ATP + Formate + N1-(5-Phospho-D-ribosyl)glycinamide -> ADP + N2-Formyl-N1-(5-phospho-D-ribosyl)glycinamide + H+ + phosphate in the cytosol. GAR transformylase-T (EC 2.1.2.-), encoded by WP_000173431.1 or SA41_RS11215.
- ATP + Inosine -> ADP + H+ + IMP in the cytosol. Insosine Kinase (EC 2.7.1.73), encoded by SA41_RS12290.

Genes: SA41_RS13070, WP_000423763.1, 1265652.3.4052_12.peg, 1265652.3.995_15.peg, 1265652.3.1693_3.peg, WP_000173431.1, SA41_RS11215, 1265652.3.1403.peg, SA41_RS12290, 1265652.3.4051.peg, 1265652.3.1694_8.peg, 1265652.3.1710_10.peg, 1265652.3.3984_5_6.peg

Subsystem: Purine synthesis